174.80 (emmamglass/PATHGENN): Geraniol degradation
Organism: Leptospira borgpetersenii
4 reactions and 6 genes.
The model file names no subsystems; reactions are grouped by the subsystem or pathway that their identifiers have in BiGG, VMH, KEGG or MetaCyc, so a group may be only a fragment of its pathway.
Gene identifiers with a prefix, such as lbl:LBL_2733, appear to be sequence matches in KEGG and can belong to other species.

1. 3-Hydroxy-3-(4-Methylpent-3-En-1-Yl)Glutaryl-Coa Acetate-Lyase (7-Methyl-3-Oxooct-6-Enoyl-Coa-Forming) (rxn07879_c), EC 4.1.3.26, 4.1.3.4
   3-Hydroxy-3-(4-methylpent-3-en-1-yl)glutaryl-CoA <=> 7-Methyl-3-oxo-6-octenoyl-CoA + Acetate  (cytosol)
   Genes: lbl:LBL_2733

2. 7-methyl-3-oxo-6-octenoyl-CoA:acetyl-CoA C-acyltransferase (rxn07880_c), EC 2.3.1.-, 2.3.1.16
   CoA + 7-Methyl-3-oxo-6-octenoyl-CoA <=> 5-Methylhex-4-enoyl-CoA + Acetyl-CoA  (cytosol)
   Genes: lbj:LBJ_1020

3. 3-methylcrotonyl-CoA:acetyl-CoA C-acyltransferase (rxn07884_c), EC 2.3.1.-, 2.3.1.16
   5-Methyl-3-oxo-4-hexenoyl-CoA + CoA <=> Acetyl-CoA + Dimethylacryloyl-CoA  (cytosol)
   Genes: lbj:LBJ_1020

4. 3-hydroxy-5-methylhex-4-enoyl-CoA hydro-lyase (rxn07882_c), EC 4.2.1.-, 4.2.1.17
   (2E)-5-Methylhexa-2,4-dienoyl-CoA + H2O <=> 3-Hydroxy-5-methylhex-4-enoyl-CoA  (cytosol)
   Genes: lwl:FHG68_12360 or lbj:LBJ_2508 or lbj:LBJ_0289 or lie:LIF_A2931